One subsystem of ccme_p (ZOROLOLO/Chroococcidiopsis_GEM), a genome-scale metabolic model of an organism or community that the file does not name: 75 reactions and 13 genes.

1. Dodecanoyl-[acyl-carrier protein]:malonyl-CoA C-acyltransferase(decarboxylating, oxoacyl- and enoyl-reducing), EC 1.3.1.9
   H+ + NADH + (2E)-Dodecenoyl-[acp] → NAD + Dodecanoyl-ACP  (cytosol)
   Genes: NZ_CP083761_1_2234 or NZ_CP083761_1_2260 or NZ_CP083761_1_2732 or NZ_CP083761_1_3134 or NZ_CP083761_1_3135 or NZ_CP083761_1_5400 or NZ_CP083762_1_683
   KEGG R04724; MetaNetX MNXR109080

2. dodecanoyl-[acyl-carrier-protein]:malonyl-[acyl-carrier-protein] C-acyltransferase (decarboxylating), EC 2.3.1.179, 2.3.1.41
   H+ + Dodecanoyl-ACP + Malonyl-acyl-carrierprotein- → CO2 + 3-oxotetradecanoyl-acp + ACP  (cytosol)
   Genes: NZ_CP083761_1_2234 or NZ_CP083761_1_2260 or NZ_CP083761_1_2784 or NZ_CP083761_1_3133 or NZ_CP083761_1_3134 or NZ_CP083761_1_3135 or NZ_CP083761_1_4205 or NZ_CP083761_1_4432 or NZ_CP083761_1_5165 or NZ_CP083761_1_5400 or NZ_CP083762_1_683
   KEGG R04726; MetaNetX MNXR109082

3. (3R)-3-Hydroxytetradecanoyl-[acyl-carrier-protein]:NADP+ oxidoreductase, EC 1.1.1.100
   NADP + HMA ⇌ H+ + NADPH + 3-oxotetradecanoyl-acp  (cytosol)
   Genes: NZ_CP083761_1_2234 or NZ_CP083761_1_2260 or NZ_CP083761_1_3134 or NZ_CP083761_1_3135 or NZ_CP083761_1_4432 or NZ_CP083761_1_5400 or NZ_CP083762_1_683
   KEGG R04566; MetaNetX MNXR94944

4. (3R)-3-Hydroxybutanoyl-[acyl-carrier-protein] hydro-lyase, EC 4.2.1.59
   (R)-3-Hydroxybutanoyl-[acyl-carrier protein] → H2O + But-2-enoyl-[acyl-carrier protein]  (cytosol)
   Genes: NZ_CP083761_1_485
   KEGG R04428; MetaNetX MNXR94886

5. Butyryl-[acyl-carrier protein]:malonyl-CoA C-acyltransferase(decarboxylating, oxoacyl- and enoyl-reducing), EC 1.3.1.9
   H+ + NADH + But-2-enoyl-[acyl-carrier protein] → NAD + Butyryl-ACP  (cytosol)
   Genes: NZ_CP083761_1_2234 or NZ_CP083761_1_2260 or NZ_CP083761_1_2732 or NZ_CP083761_1_3134 or NZ_CP083761_1_3135 or NZ_CP083761_1_5400 or NZ_CP083762_1_683
   KEGG R04429; MetaNetX MNXR108883

6. butyryl-[acyl-carrier protein]:malonyl-[acyl-carrier-protein] C-acyltransferase (decarboxylating), EC 2.3.1.179, 2.3.1.41
   H+ + Butyryl-ACP + Malonyl-acyl-carrierprotein- → CO2 + 3-Oxohexanoyl-[acp] + ACP  (cytosol)
   Genes: NZ_CP083761_1_2234 or NZ_CP083761_1_2260 or NZ_CP083761_1_2784 or NZ_CP083761_1_3133 or NZ_CP083761_1_3134 or NZ_CP083761_1_3135 or NZ_CP083761_1_4205 or NZ_CP083761_1_4432 or NZ_CP083761_1_5165 or NZ_CP083761_1_5400 or NZ_CP083762_1_683
   KEGG R04952; MetaNetX MNXR109245

7. (3R)-3-Hydroxyhexanoyl-[acyl-carrier-protein]:NADP+ oxidoreductase, EC 1.1.1.100
   NADP + D-3-Hydroxyhexanoyl-[acp] ⇌ H+ + NADPH + 3-Oxohexanoyl-[acp]  (cytosol)
   Genes: NZ_CP083761_1_2234 or NZ_CP083761_1_2260 or NZ_CP083761_1_3134 or NZ_CP083761_1_3135 or NZ_CP083761_1_4432 or NZ_CP083761_1_5400 or NZ_CP083762_1_683
   KEGG R04953; MetaNetX MNXR94952

8. 3-hydroxyacyl-[acyl-carrier-protein] dehydratase (n-C4:0), EC 4.2.1.59
   (R)-3-Hydroxyacyl-[acyl-carrier protein] ⇌ H2O + But-2-enoyl-[acyl-carrier protein]  (cytosol)
   Genes: NZ_CP083761_1_485

9. (3R)-3-Hydroxybutanoyl-[acyl-carrier-protein] hydro-lyase, EC 2.3.1.85, 2.3.1.86
   D-3-Hydroxyhexanoyl-[acp] ⇌ H2O + (2E)-Hexenoyl-[acp]  (cytosol)
   Genes: NZ_CP083761_1_2234 or NZ_CP083761_1_2260 or NZ_CP083761_1_3134 or NZ_CP083761_1_3135 or NZ_CP083761_1_4432 or NZ_CP083761_1_485 or NZ_CP083761_1_5400 or NZ_CP083762_1_683
   KEGG R04954; MetaNetX MNXR94887

10. Hexanoyl-[acyl-carrier protein]:malonyl-CoA C-acyltransferase(decarboxylating, oxoacyl- and enoyl-reducing), EC 1.3.1.9
   H+ + NADH + (2E)-Hexenoyl-[acp] → NAD + Hexanoyl-ACP  (cytosol)
   Genes: NZ_CP083761_1_2234 or NZ_CP083761_1_2260 or NZ_CP083761_1_2732 or NZ_CP083761_1_3134 or NZ_CP083761_1_3135 or NZ_CP083761_1_5400 or NZ_CP083762_1_683
   KEGG R04955; MetaNetX MNXR109246

11. hexanoyl-[acyl-carrier protein]:malonyl-[acyl-carrier-protein] C-acyltransferase (decarboxylating), EC 2.3.1.179, 2.3.1.41
   H+ + Hexanoyl-ACP + Malonyl-acyl-carrierprotein- → CO2 + 3-oxooctanoyl-acp + ACP  (cytosol)
   Genes: NZ_CP083761_1_2234 or NZ_CP083761_1_2260 or NZ_CP083761_1_2784 or NZ_CP083761_1_3133 or NZ_CP083761_1_3134 or NZ_CP083761_1_3135 or NZ_CP083761_1_4205 or NZ_CP083761_1_4432 or NZ_CP083761_1_5165 or NZ_CP083761_1_5400 or NZ_CP083762_1_683
   KEGG R04957; MetaNetX MNXR109248

12. (3R)-3-Hydroxyoctanoyl-[acyl-carrier-protein]:NADP+ oxidoreductase, EC 1.1.1.100
   NADP + (R)-3-Hydroxyoctanoyl-[acyl-carrier protein] ⇌ H+ + NADPH + 3-oxooctanoyl-acp  (cytosol)
   Genes: NZ_CP083761_1_2234 or NZ_CP083761_1_2260 or NZ_CP083761_1_3134 or NZ_CP083761_1_3135 or NZ_CP083761_1_4432 or NZ_CP083761_1_5400 or NZ_CP083762_1_683
   KEGG R04536; MetaNetX MNXR94953

13. (3R)-3-Hydroxypalmitoyl-[acyl-carrier-protein] hydro-lyase, EC 2.3.1.85, 2.3.1.86
   R-3-hydroxypalmitoyl-acyl-carrierprotein- ⇌ H2O + (2E)-Hexadecenoyl-[acp]  (cytosol)
   Genes: NZ_CP083761_1_2234 or NZ_CP083761_1_2260 or NZ_CP083761_1_3134 or NZ_CP083761_1_3135 or NZ_CP083761_1_4432 or NZ_CP083761_1_485 or NZ_CP083761_1_5400 or NZ_CP083762_1_683
   KEGG R04544; MetaNetX MNXR94881

14. Hexadecanoyl-[acyl-carrier protein]:malonyl-CoA C-acyltransferase(decarboxylating, oxoacyl- and enoyl-reducing), EC 1.3.1.9
   H+ + NADH + (2E)-Hexadecenoyl-[acp] → NAD + hexadecanoyl-acp  (cytosol)
   Genes: NZ_CP083761_1_2234 or NZ_CP083761_1_2260 or NZ_CP083761_1_2732 or NZ_CP083761_1_3134 or NZ_CP083761_1_3135 or NZ_CP083761_1_5400 or NZ_CP083762_1_683
   KEGG R04969; MetaNetX MNXR109258

15. trans hexadecenoyl-[acp] reductase, EC 1.3.1.9
   H+ + NADH + (2E)-Hexadecenoyl-[acp] → NAD + Palmitoyl-ACP  (cytosol)
   Genes: NZ_CP083761_1_2732

16. 3-oxoacyl-[acyl-carrier-protein] synthase (n-C18:0), EC 2.3.1.179, 2.3.1.41
   H+ + Malonyl-acyl-carrierprotein- + Palmitoyl-ACP → CO2 + ACP + 3-Oxooctadecanoyl-[acyl-carrier protein]  (cytosol)
   Genes: NZ_CP083761_1_2784 or NZ_CP083761_1_3133 or NZ_CP083761_1_4205

17. 3-oxoacyl-[acyl-carrier-protein] reductase (n-C18:0), EC 1.1.1.100
   H+ + NADPH + 3-Oxooctadecanoyl-[acyl-carrier protein] ⇌ NADP + R-3-Hydroxyoctadecanoyl-acyl-carrierprotein-  (cytosol)
   Genes: NZ_CP083761_1_4432

18. 3-hydroxyacyl-[acyl-carrier-protein] dehydratase (n-C18:0), EC 4.2.1.59
   R-3-Hydroxyoctadecanoyl-acyl-carrierprotein- → H2O + trans-octadec-2-enoyl-[acyl-carrier protein]  (cytosol)
   Genes: NZ_CP083761_1_485
   KEGG R07764; MetaNetX MNXR94883

19. (3R)-3-Hydroxybutanoyl-[acyl-carrier-protein] hydro-lyase, EC 2.3.1.85, 2.3.1.86
   (R)-3-Hydroxyoctanoyl-[acyl-carrier protein] → H2O + (2E)-Octenoyl-[acp]  (cytosol)
   Genes: NZ_CP083761_1_2234 or NZ_CP083761_1_2260 or NZ_CP083761_1_3134 or NZ_CP083761_1_3135 or NZ_CP083761_1_4432 or NZ_CP083761_1_485 or NZ_CP083761_1_5400 or NZ_CP083762_1_683
   KEGG R04537; MetaNetX MNXR94888

20. Octanoyl-[acyl-carrier protein]:malonyl-CoA C-acyltransferase(decarboxylating, oxoacyl- and enoyl-reducing), EC 1.3.1.9
   H+ + NADH + (2E)-Octenoyl-[acp] → NAD + Octanoyl-ACP  (cytosol)
   Genes: NZ_CP083761_1_2234 or NZ_CP083761_1_2260 or NZ_CP083761_1_2732 or NZ_CP083761_1_3134 or NZ_CP083761_1_3135 or NZ_CP083761_1_5400 or NZ_CP083762_1_683
   KEGG R04958; MetaNetX MNXR109249

21. Octanoyl-[acyl-carrier protein]:malonyl-[acyl-carrier-protein] C-acyltransferase (decarboxylating), EC 2.3.1.179, 2.3.1.41
   H+ + Octanoyl-ACP + Malonyl-acyl-carrierprotein- → CO2 + 3-oxodecanoyl-acp + ACP  (cytosol)
   Genes: NZ_CP083761_1_2234 or NZ_CP083761_1_2260 or NZ_CP083761_1_2784 or NZ_CP083761_1_3133 or NZ_CP083761_1_3134 or NZ_CP083761_1_3135 or NZ_CP083761_1_4205 or NZ_CP083761_1_4432 or NZ_CP083761_1_5165 or NZ_CP083761_1_5400 or NZ_CP083762_1_683
   KEGG R04960; MetaNetX MNXR109251

22. (3R)-3-Hydroxydecanoyl-[acyl-carrier-protein]:NADP+ oxidoreductase, EC 1.1.1.100
   H+ + NADPH + 3-oxodecanoyl-acp → NADP + (R)-3-Hydroxydecanoyl-[acyl-carrier protein]  (cytosol)
   Genes: NZ_CP083761_1_2234 or NZ_CP083761_1_2260 or NZ_CP083761_1_3134 or NZ_CP083761_1_3135 or NZ_CP083761_1_4432 or NZ_CP083761_1_5400 or NZ_CP083762_1_683
   KEGG R04534; MetaNetX MNXR94941

23. (3R)-3-Hydroxybutanoyl-[acyl-carrier-protein] hydro-lyase, EC 2.3.1.85, 2.3.1.86
   (R)-3-Hydroxydecanoyl-[acyl-carrier protein] ⇌ H2O + (2E)-Decenoyl-[acp]  (cytosol)
   Genes: NZ_CP083761_1_2234 or NZ_CP083761_1_2260 or NZ_CP083761_1_3134 or NZ_CP083761_1_3135 or NZ_CP083761_1_4432 or NZ_CP083761_1_485 or NZ_CP083761_1_5400 or NZ_CP083762_1_683
   KEGG R04535; MetaNetX MNXR94876

24. Decanoyl-[acyl-carrier protein]:malonyl-CoA C-acyltransferase(decarboxylating, oxoacyl- and enoyl-reducing), EC 1.3.1.9
   H+ + NADH + (2E)-Decenoyl-[acp] → NAD + Decanoyl-ACP  (cytosol)
   Genes: NZ_CP083761_1_2234 or NZ_CP083761_1_2260 or NZ_CP083761_1_2732 or NZ_CP083761_1_3134 or NZ_CP083761_1_3135 or NZ_CP083761_1_5400 or NZ_CP083762_1_683
   KEGG R04961; MetaNetX MNXR109252

25. Decanoyl-[acyl-carrier protein]:malonyl-[acyl-carrier-protein] C-acyltransferase (decarboxylating), EC 2.3.1.179, 2.3.1.41
   H+ + Decanoyl-ACP + Malonyl-acyl-carrierprotein- → CO2 + 3-oxododecanoyl-acp + ACP  (cytosol)
   Genes: NZ_CP083761_1_2234 or NZ_CP083761_1_2260 or NZ_CP083761_1_2784 or NZ_CP083761_1_3133 or NZ_CP083761_1_3134 or NZ_CP083761_1_3135 or NZ_CP083761_1_4205 or NZ_CP083761_1_4432 or NZ_CP083761_1_5165 or NZ_CP083761_1_5400 or NZ_CP083762_1_683
   KEGG R04963; MetaNetX MNXR109254

26. (3R)-3-Hydroxydodecanoyl-[acyl-carrier-protein]:NADP+ oxidoreductase, EC 1.1.1.100
   NADP + D-3-Hydroxydodecanoyl-[acp] ⇌ H+ + NADPH + 3-oxododecanoyl-acp  (cytosol)
   Genes: NZ_CP083761_1_2234 or NZ_CP083761_1_2260 or NZ_CP083761_1_3134 or NZ_CP083761_1_3135 or NZ_CP083761_1_4432 or NZ_CP083761_1_5400 or NZ_CP083762_1_683
   KEGG R04964; MetaNetX MNXR94942

27. (3R)-3-Hydroxypalmitoyl-[acyl-carrier-protein] hydro-lyase, EC 2.3.1.85, 2.3.1.86
   HMA ⇌ H2O + (2E)-Tetradecenoyl-[acp]  (cytosol)
   Genes: NZ_CP083761_1_2234 or NZ_CP083761_1_2260 or NZ_CP083761_1_3134 or NZ_CP083761_1_3135 or NZ_CP083761_1_4432 or NZ_CP083761_1_485 or NZ_CP083761_1_5400 or NZ_CP083762_1_683
   KEGG R04568; MetaNetX MNXR94879

28. Tetradecanoyl-[acyl-carrier protein]:malonyl-CoA C-acyltransferase(decarboxylating, oxoacyl- and enoyl-reducing), EC 1.3.1.9
   H+ + NADH + (2E)-Tetradecenoyl-[acp] → NAD + Myristoyl-ACP  (cytosol)
   Genes: NZ_CP083761_1_2234 or NZ_CP083761_1_2260 or NZ_CP083761_1_2732 or NZ_CP083761_1_3134 or NZ_CP083761_1_3135 or NZ_CP083761_1_5400 or NZ_CP083762_1_683
   KEGG R04966; MetaNetX MNXR109255

29. Tetradecanoyl-[acyl-carrier protein]:malonyl-[acyl-carrier-protein] C-acyltransferase (decarboxylating), EC 2.3.1.179, 2.3.1.41
   H+ + Myristoyl-ACP + Malonyl-acyl-carrierprotein- → CO2 + 3-oxohexadecanoyl-acp + ACP  (cytosol)
   Genes: NZ_CP083761_1_2234 or NZ_CP083761_1_2260 or NZ_CP083761_1_2784 or NZ_CP083761_1_3133 or NZ_CP083761_1_3134 or NZ_CP083761_1_3135 or NZ_CP083761_1_4205 or NZ_CP083761_1_4432 or NZ_CP083761_1_5165 or NZ_CP083761_1_5400 or NZ_CP083762_1_683
   KEGG R04968; MetaNetX MNXR109257

30. (3R)-3-Hydroxypalmitoyl-[acyl-carrier-protein]:NADP+ oxidoreductase, EC 1.1.1.100
   NADP + R-3-hydroxypalmitoyl-acyl-carrierprotein- ⇌ H+ + NADPH + 3-oxohexadecanoyl-acp  (cytosol)
   Genes: NZ_CP083761_1_2234 or NZ_CP083761_1_2260 or NZ_CP083761_1_3134 or NZ_CP083761_1_3135 or NZ_CP083761_1_4432 or NZ_CP083761_1_5400 or NZ_CP083762_1_683
   KEGG R04543; MetaNetX MNXR94946

31. (3R)-3-Hydroxybutanoyl-[acyl-carrier protein]:NADP+ oxidoreductase, EC 1.1.1.100
   NADP + (R)-3-Hydroxybutanoyl-[acyl-carrier protein] ⇌ H+ + NADPH + Acetoacetyl-ACP  (cytosol)
   Genes: NZ_CP083761_1_2234 or NZ_CP083761_1_2260 or NZ_CP083761_1_3134 or NZ_CP083761_1_3135 or NZ_CP083761_1_4432 or NZ_CP083761_1_5400 or NZ_CP083762_1_683
   KEGG R04533; MetaNetX MNXR94951

32. Acyl-[acyl-carrier-protein]:malonyl-[acyl-carrier-protein] C-acyltransferase (decarboxylating), EC 2.3.1.179, 2.3.1.41
   H+ + Malonyl-acyl-carrierprotein- + Acetyl-ACP → CO2 + Acetoacetyl-ACP + ACP  (cytosol)
   Genes: NZ_CP083761_1_2234 or NZ_CP083761_1_2260 or NZ_CP083761_1_2784 or NZ_CP083761_1_3133 or NZ_CP083761_1_3134 or NZ_CP083761_1_3135 or NZ_CP083761_1_4205 or NZ_CP083761_1_4432 or NZ_CP083761_1_5165 or NZ_CP083761_1_5400 or NZ_CP083762_1_683
   KEGG R04355; MetaNetX MNXR100912

33. 4-methyl-3-oxo-hexanoyl-ACP:NADP+ oxidoreductase, EC 1.1.1.100
   H+ + NADPH + 4-methyl-3-oxo-hexanoyl-ACP ⇌ NADP + 4-methyl-3-hydroxy-hexanoyl-ACP  (cytosol)
   Genes: NZ_CP083761_1_4432

34. 6-methyl-3-oxo-octanoyl-ACP:NADP+ oxidoreductase, EC 1.1.1.100
   H+ + NADPH + 6-methyl-3-oxo-octanoyl-ACP ⇌ NADP + 6-methyl-3-hydroxy-octanoyl-ACP  (cytosol)
   Genes: NZ_CP083761_1_4432

35. 8-methyl-3-oxo-decanoyl-ACP:NADP+ oxidoreductase, EC 1.1.1.100
   H+ + NADPH + 8-methyl-3-oxo-decanoyl-ACP ⇌ NADP + 8-methyl-3-hydroxy-decanoyl-ACP  (cytosol)
   Genes: NZ_CP083761_1_4432

36. 10-methyl-3-oxo-dodecanoyl-ACP:NADP+ oxidoreductase, EC 1.1.1.100
   H+ + NADPH + 10-methyl-3-oxo-dodecanoyl-ACP ⇌ NADP + 10-methyl-3-hydroxy-dodecanoyl-ACP  (cytosol)
   Genes: NZ_CP083761_1_4432

37. 12-methyl-3-oxo-tetra-decanoyl-ACP:NADP+ oxidoreductase, EC 1.1.1.100
   H+ + NADPH + 12-methyl-3-oxo-tetra-decanoyl-ACP ⇌ NADP + 12-methyl-3-hydroxy-tetra-decanoyl-ACP  (cytosol)
   Genes: NZ_CP083761_1_4432

38. 14-methyl-3-oxo-hexa-decanoyl-ACP:NADP+ oxidoreductase, EC 1.1.1.100
   H+ + NADPH + 14-methyl-3-oxo-hexa-decanoyl-ACP ⇌ NADP + 14-methyl-3-hydroxy-hexa-decanoyl-ACP  (cytosol)
   Genes: NZ_CP083761_1_4432

39. 5-methyl-3-oxo-hexanoyl-ACP:NADP+ oxidoreductase, EC 1.1.1.100
   H+ + NADPH + 5-methyl-3-oxo-hexanoyl-ACP ⇌ NADP + 5-methyl-3-hydroxy-hexanoyl-ACP  (cytosol)
   Genes: NZ_CP083761_1_4432

40. 7-methyl-3-oxo-octanoyl-ACP:NADP+ oxidoreductase, EC 1.1.1.100
   H+ + NADPH + 7-methyl-3-oxo-octanoyl-ACP ⇌ NADP + 7-methyl-3-hydroxy-octanoyl-ACP  (cytosol)
   Genes: NZ_CP083761_1_4432

41. 9-methyl-3-oxo-decanoyl-ACP:NADP+ oxidoreductase, EC 1.1.1.100
   H+ + NADPH + 9-methyl-3-oxo-decanoyl-ACP ⇌ NADP + 9-methyl-3-hydroxy-decanoyl-ACP  (cytosol)
   Genes: NZ_CP083761_1_4432

42. 11-methyl-3-oxo-dodecanoyl-ACP:NADP+ oxidoreductase, EC 1.1.1.100
   H+ + NADPH + 11-methyl-3-oxo-dodecanoyl-ACP ⇌ NADP + 11-methyl-3-hydroxy-dodecanoyl-ACP  (cytosol)
   Genes: NZ_CP083761_1_4432

43. 13-methyl-3-oxo-tetra-decanoyl-ACP:NADP+ oxidoreductase, EC 1.1.1.100
   H+ + NADPH + 13-methyl-3-oxo-tetra-decanoyl-ACP ⇌ NADP + 13-methyl-3-hydroxy-tetra-decanoyl-ACP  (cytosol)
   Genes: NZ_CP083761_1_4432

44. 15-methyl-3-oxo-hexa-decanoyl-ACP:NADP+ oxidoreductase, EC 1.1.1.100
   H+ + NADPH + 15-methyl-3-oxo-hexa-decanoyl-ACP ⇌ NADP + 15-methyl-3-hydroxy-hexa-decanoyl-ACP  (cytosol)
   Genes: NZ_CP083761_1_4432

45. 4-methyl-3-oxo-pentanoyl-ACP:NADP+ oxidoreductase, EC 1.1.1.100
   H+ + NADPH + 4-methyl-3-oxo-pentanoyl-ACP ⇌ NADP + 4-methyl-3-hydroxy-pentanoyl-ACP  (cytosol)
   Genes: NZ_CP083761_1_4432

46. 6-methyl-3-oxo-heptanoyl-ACP:NADP+ oxidoreductase, EC 1.1.1.100
   H+ + NADPH + 6-methyl-3-oxo-heptanoyl-ACP ⇌ NADP + 6-methyl-3-hydroxy-heptanoyl-ACP  (cytosol)
   Genes: NZ_CP083761_1_4432

47. 8-methyl-3-oxo-nonanoyl-ACP:NADP+ oxidoreductase, EC 1.1.1.100
   H+ + NADPH + 8-methyl-3-oxo-nonanoyl-ACP ⇌ NADP + 8-methyl-3-hydroxy-nonanoyl-ACP  (cytosol)
   Genes: NZ_CP083761_1_4432

48. 10-methyl-3-oxo-undecanoyl-ACP:NADP+ oxidoreductase, EC 1.1.1.100
   H+ + NADPH + 10-methyl-3-oxo-undecanoyl-ACP ⇌ NADP + 10-methyl-3-hydroxy-undecanoyl-ACP  (cytosol)
   Genes: NZ_CP083761_1_4432

49. 12-methyl-3-oxo-tridecanoyl-ACP:NADP+ oxidoreductase, EC 1.1.1.100
   H+ + NADPH + 12-methyl-3-oxo-tridecanoyl-ACP ⇌ NADP + 12-methyl-3-hydroxy-tridecanoyl-ACP  (cytosol)
   Genes: NZ_CP083761_1_4432

50. 14-methyl-3-oxo-pentadecanoyl-ACP:NADP+ oxidoreductase, EC 1.1.1.100
   H+ + NADPH + 14-methyl-3-oxo-pentadecanoyl-ACP ⇌ NADP + 14-methyl-3-hydroxy-pentadecanoyl-ACP  (cytosol)
   Genes: NZ_CP083761_1_4432

51. 3-Hydroxyoctodecanoyl-ACP:NADP+ oxidoreductase, EC 1.1.1.100
   H+ + NADPH + 3-Oxooctodecanoyl-ACP ⇌ NADP + 3-Hydroxyoctodecanoyl-ACP  (cytosol)
   Genes: NZ_CP083761_1_4432

52. acyl-[acyl-carrier-protein]:NAD+ oxidoreductase, EC 1.3.1.9
   H+ + NADH + trans-2,3-Dehydroacyl-[acyl-carrier protein] → NAD + Acyl-[acyl-carrier protein]  (cytosol)
   Genes: NZ_CP083761_1_2732
   KEGG R01403; MetaNetX MNXR106970

53. (3R)-3-Hydroxypalmitoyl-[acyl-carrier protein] hydro-lyase, EC 4.2.1.59
   R-3-hydroxypalmitoyl-acyl-carrierprotein- ⇌ H2O + 2-Hexadecenoyl-[acyl-carrier protein]  (cytosol)
   Genes: NZ_CP083761_1_485

54. rxn07579, EC 1.3.1.9
   H+ + NADH + (2E)-Octadecenoyl-[acp] → NAD + Stearoyl-[acyl-carrier protein]  (cytosol)
   Genes: NZ_CP083761_1_2732
   KEGG R07765; MetaNetX MNXR111353

55. 3-oxoacyl-[acyl-carrier-protein] synthase (n-C12:1), EC 2.3.1.179, 2.3.1.41
   H+ + Malonyl-acyl-carrierprotein- + cis-dec-3-enoyl-[acyl-carrier protein] → CO2 + ACP + 3-oxo-cis-dodec-5-enoyl-[acyl-carrier protein]  (cytosol)
   Genes: NZ_CP083761_1_2784 or NZ_CP083761_1_3133 or NZ_CP083761_1_4205

56. 3-oxoacyl-[acyl-carrier-protein] reductase (n-C12:1), EC 1.1.1.100
   H+ + NADPH + 3-oxo-cis-dodec-5-enoyl-[acyl-carrier protein] ⇌ NADP + (R)-3-hydroxy-cis-dodec-5-enoyl-[acyl-carrier protein]  (cytosol)
   Genes: NZ_CP083761_1_4432

57. 3-hydroxyacyl-[acyl-carrier-protein] dehydratase (n-C12:1), EC 4.2.1.59
   (R)-3-hydroxy-cis-dodec-5-enoyl-[acyl-carrier protein] → H2O + trans-3-cis-5-dodecenoyl-[acyl-carrier protein]  (cytosol)
   Genes: NZ_CP083761_1_485

58. enoyl-[acyl-carrier-protein] reductase (NADH) (n-C12:1), EC 1.3.1.9
   H+ + NADH + trans-3-cis-5-dodecenoyl-[acyl-carrier protein] ⇌ NAD + cis-dodec-5-enoyl-[acyl-carrier protein]  (cytosol)
   Genes: NZ_CP083761_1_2732

59. 3-oxoacyl-[acyl-carrier-protein] synthase (n-C14:1), EC 2.3.1.179, 2.3.1.41
   H+ + Malonyl-acyl-carrierprotein- + cis-dodec-5-enoyl-[acyl-carrier protein] → CO2 + ACP + 3-oxo-cis-myristol-7-eoyl-[acyl-carrier protein]  (cytosol)
   Genes: NZ_CP083761_1_2784 or NZ_CP083761_1_3133 or NZ_CP083761_1_4205

60. 3-oxoacyl-[acyl-carrier-protein] reductase (n-C14:1), EC 1.1.1.100
   H+ + NADPH + 3-oxo-cis-myristol-7-eoyl-[acyl-carrier protein] ⇌ NADP + (R)-3-hydroxy-cis-myristol-7-eoyl-[acyl-carrier protein]  (cytosol)
   Genes: NZ_CP083761_1_4432

61. 3-hydroxyacyl-[acyl-carrier-protein] dehydratase (n-C14:1), EC 4.2.1.59
   (R)-3-hydroxy-cis-myristol-7-eoyl-[acyl-carrier protein] → H2O + trans-3-cis-7-myristoleoyl-[acyl-carrier protein]  (cytosol)
   Genes: NZ_CP083761_1_485

62. enoyl-[acyl-carrier-protein] reductase (NADH) (n-C14:1), EC 1.3.1.9
   H+ + NADH + trans-3-cis-7-myristoleoyl-[acyl-carrier protein] ⇌ NAD + Tetradecenoyl-ACP  (cytosol)
   Genes: NZ_CP083761_1_2732

63. 3-oxoacyl-[acyl-carrier-protein] synthase (n-C16:1), EC 2.3.1.179, 2.3.1.41
   H+ + Malonyl-acyl-carrierprotein- + Tetradecenoyl-ACP → CO2 + ACP + 3-oxo-cis-palm-9-eoyl-[acyl-carrier protein]  (cytosol)
   Genes: NZ_CP083761_1_2784 or NZ_CP083761_1_3133 or NZ_CP083761_1_4205

64. 3-oxoacyl-[acyl-carrier-protein] reductase (n-C16:1), EC 1.1.1.100
   H+ + NADPH + 3-oxo-cis-palm-9-eoyl-[acyl-carrier protein] ⇌ NADP + (R)-3-hydroxy-cis-palm-9-eoyl-[acyl-carrier protein]  (cytosol)
   Genes: NZ_CP083761_1_4432

65. 3-hydroxyacyl-[acyl-carrier-protein] dehydratase (n-C16:1), EC 4.2.1.59
   (R)-3-hydroxy-cis-palm-9-eoyl-[acyl-carrier protein] → H2O + trans-3-cis-9-palmitoleoyl-[acyl-carrier protein]  (cytosol)
   Genes: NZ_CP083761_1_485

66. enoyl-[acyl-carrier-protein] reductase (NADH) (n-C16:1), EC 1.3.1.9
   H+ + NADH + trans-3-cis-9-palmitoleoyl-[acyl-carrier protein] ⇌ NAD + Hexadecenoyl-ACP  (cytosol)
   Genes: NZ_CP083761_1_2732

67. 3-oxoacyl-[acyl-carrier-protein] synthase (n-C18:1), EC 2.3.1.179, 2.3.1.41
   H+ + Malonyl-acyl-carrierprotein- + Hexadecenoyl-ACP → CO2 + ACP + 3-oxo-cis-vacc-11-enoyl-[acyl-carrier protein]  (cytosol)
   Genes: NZ_CP083761_1_2784 or NZ_CP083761_1_3133 or NZ_CP083761_1_4205

68. 3-oxoacyl-[acyl-carrier-protein] reductase (n-C18:1), EC 1.1.1.100
   H+ + NADPH + 3-oxo-cis-vacc-11-enoyl-[acyl-carrier protein] ⇌ NADP + (R)-3-hydroxy-cis-vacc-11-enoyl-[acyl-carrier protein]  (cytosol)
   Genes: NZ_CP083761_1_4432

69. 3-hydroxyacyl-[acyl-carrier-protein] dehydratase (n-C18:1), EC 4.2.1.59
   (R)-3-hydroxy-cis-vacc-11-enoyl-[acyl-carrier protein] → H2O + trans-3-cis-11-vacceoyl-[acyl-carrier protein]  (cytosol)
   Genes: NZ_CP083761_1_485

70. enoyl-[acyl-carrier-protein] reductase (NADH) (n-C18:1), EC 1.3.1.9
   H+ + NADH + trans-3-cis-11-vacceoyl-[acyl-carrier protein] ⇌ NAD + Octadecenoyl-ACP  (cytosol)
   Genes: NZ_CP083761_1_2732

71. b-ketoacyl synthetase (Iso-C14:0), EC 2.3.1.179, 2.3.1.41
   12 H+ + 8 NADPH + 4 Malonyl-acyl-carrierprotein- + Iso-C6:0 ACP → 4 H2O + 4 CO2 + 8 NADP + 4 ACP + Iso-C14:0 ACP  (cytosol)
   Genes: NZ_CP083761_1_2784 or NZ_CP083761_1_3133 or NZ_CP083761_1_4205

72. b-ketoacyl synthetase (Iso-C15:0), EC 2.3.1.179, 2.3.1.41
   12 H+ + 8 NADPH + 4 Malonyl-acyl-carrierprotein- + Iso-C7:0 ACP → 4 H2O + 4 CO2 + 8 NADP + 4 ACP + iso-C15:0 ACP  (cytosol)
   Genes: NZ_CP083761_1_2784 or NZ_CP083761_1_3133 or NZ_CP083761_1_4205

73. b-ketoacyl synthetase (C15:0), EC 2.3.1.179, 2.3.1.41
   15 H+ + 10 NADPH + 5 Malonyl-acyl-carrierprotein- + Fatty Acid (n-C5:0 ACP) → 5 H2O + 5 CO2 + 10 NADP + 5 ACP + pentadecanoyl-ACP (n-C15:0ACP)  (cytosol)
   Genes: NZ_CP083761_1_2784 or NZ_CP083761_1_3133 or NZ_CP083761_1_4205

74. b-ketoacyl synthetase (Iso-C16:0), EC 2.3.1.179, 2.3.1.41
   15 H+ + 10 NADPH + 5 Malonyl-acyl-carrierprotein- + Iso-C6:0 ACP → 5 H2O + 5 CO2 + 10 NADP + 5 ACP + Iso-C16:0 ACP  (cytosol)
   Genes: NZ_CP083761_1_2784 or NZ_CP083761_1_3133 or NZ_CP083761_1_4205

75. b-ketoacyl synthetase (C17:0), EC 2.3.1.179, 2.3.1.41
   18 H+ + 12 NADPH + 6 Malonyl-acyl-carrierprotein- + Fatty Acid (n-C5:0 ACP) → 6 H2O + 6 CO2 + 12 NADP + 6 ACP + heptadecanoyl-ACP (n-C17:0ACP)  (cytosol)
   Genes: NZ_CP083761_1_2784 or NZ_CP083761_1_3133 or NZ_CP083761_1_4205

Genes: NZ_CP083761_1_2234, NZ_CP083761_1_2260, NZ_CP083761_1_2732, NZ_CP083761_1_3134, NZ_CP083761_1_3135, NZ_CP083761_1_5400, NZ_CP083762_1_683, NZ_CP083761_1_485, NZ_CP083761_1_4432, NZ_CP083761_1_2784, NZ_CP083761_1_3133, NZ_CP083761_1_4205, NZ_CP083761_1_5165

Subsystem: (5Z)-dodecenoate biosynthesis I